Gut microbiome atlas model msp_0349: Terpenoid backbone biosynthesis
Organism: Bacteroides sp. An19 & An51A & An269 & An279 & CAG:702 (metagenomic species pangenome msp_0349)
17 reactions.
The model file names no subsystems; reactions are grouped by the subsystem or pathway that their identifiers have in BiGG, VMH, KEGG or MetaCyc, so a group may be only a fragment of its pathway.

1. (R)-Mevalonate:NAD+ oxidoreductase (CoA-acetylating), EC 1.1.1.88
   2 NAD + CoA + Mevalonic acid <-> 2 NADH + 2 H+ + HMG-CoA  (cytosol)

2. ATP:(R)-5-phosphomevalonate phosphotransferase, EC 2.7.4.2
   ATP + 5-phosphomevalonate <-> ADP + 5-diphosphomevalonate  (cytosol)

3. ATP:(R)-5-diphosphomevalonate carboxy-lyase (dehydrating), EC 4.1.1.33
   ATP + 5-diphosphomevalonate -> ADP + Phosphate + CO2 + Isopentenyldiphosphate  (cytosol)

4. Isopentenyl-diphosphate delta3-delta2-isomerase, EC 5.3.3.2
   Isopentenyldiphosphate <-> DMAPP  (cytosol)

5. Dimethylallyl-diphosphate:isopentenyl-diphosphate, EC 2.5.1.1, 2.5.1.10, 2.5.1.29
   Isopentenyldiphosphate + DMAPP -> PPi + Geranyldiphosphate  (cytosol)

6. Geranyl-diphosphate:isopentenyl-diphosphate geranyltrans-transferase, EC 2.5.1.1, 2.5.1.10, 2.5.1.29
   Isopentenyldiphosphate + Geranyldiphosphate -> PPi + Farnesyldiphosphate  (cytosol)

7. trans,trans-Farnesyl-diphosphate:isopentenyl-diphosphate, EC 2.5.1.29
   Isopentenyldiphosphate + Farnesyldiphosphate -> PPi + Geranylgeranyl diphosphate  (cytosol)

8. Hexaprenyl-pyrophosphate-synthase, EC 2.5.1.83
   3 Isopentenyldiphosphate + Farnesyldiphosphate -> 3 PPi + all-trans-Hexaprenyl diphosphate  (cytosol)

9. di-trans,poly-cis-Decaprenyl-diphosphate:isopentenyl-diphosphate, EC 2.5.1.31
   7 Isopentenyldiphosphate + trans,trans,cis-Geranylgeranyl diphosphate -> 7 PPi + Bactoprenyl diphosphate  (cytosol)

10. 2-trans,6-trans-farnesol:NADP+ 1-oxidoreductase, EC 1.1.1.216
   NADPH + H+ + 2-trans,6-trans-Farnesal -> NADP + 2-trans,6-trans-Farnesol  (cytosol)

11. CTP: 2-C-Methyl-D-erythritol 4-phosphate cytidylyltransferase, EC 2.7.7.60
   CTP + 2-C-methyl-D-erythritol4-phosphate <-> PPi + 4--cytidine5-diphospho-2-C-methyl-D-erythritol  (cytosol)

12. ATP: 4-(Cytidine 5'-diphospho)-2-C-methyl-D-erythritol, EC 2.7.1.148
   ATP + 4--cytidine5-diphospho-2-C-methyl-D-erythritol <-> ADP + 2-phospho-4--cytidine5-diphospho-2-C-methyl-D-erythritol  (cytosol)

13. 2-Phospho-4-(cytidine 5'-diphospho)-2-C-methyl-D-erythritol, EC 4.6.1.12
   CMP + 2-C-methyl-D-erythritol2-4-cyclodiphosphate -> 2-phospho-4--cytidine5-diphospho-2-C-methyl-D-erythritol  (cytosol)

14. 1-Deoxy-D-xylulose-5-phosphate isomeroreductase, EC 1.1.1.267
   NADP + 2-C-methyl-D-erythritol4-phosphate <-> NADPH + H+ + 1-deoxy-D-xylulose5-phosphate  (cytosol)

15. (E)-4-hydroxy-3-methylbut-2-en-1-yl-diphosphate:oxidized ferredoxinoxidoreductase (hydrating), EC 1.17.7.1
   2-C-methyl-D-erythritol2-4-cyclodiphosphate + 2 Reducedferredoxin <-> H2O + 1-Hydroxy-2-methyl-2-butenyl 4-diphosphate + 2 Oxidizedferredoxin  (cytosol)

16. isopentenyl-diphosphate:NAD(P)+ oxidoreductase, EC 1.17.1.2
   NADPH + H+ + 1-Hydroxy-2-methyl-2-butenyl 4-diphosphate -> H2O + NADP + Isopentenyldiphosphate  (cytosol)

17. 1-hydroxy-2-methyl-2-(E)-butenyl 4-diphosphate reductase (dmpp), EC 1.17.1.2
   NADH + H+ + 1-Hydroxy-2-methyl-2-butenyl 4-diphosphate -> H2O + NAD + DMAPP  (cytosol)